Pseudomonas_E_sp_S36_bc31_testmultiplegenomes (TheMEMOLab/SalmonMicrobialGenomeAtlas_SMGA): Exchange/demand reaction
Organism: an organism or community that the file does not name
137 reactions and 108 genes.

reaction | equation | compartment | EC | gene rule | PMID
Demand for ATP, Cytosolic | ATP + H2O -> ADP + H+ + phosphate | cytosol | - | - | -
DNA replication | -> DNA replication | cytosol | - | Pseudomonas_E_sp._S36_bc31__testmultiplegenomes.RAST.CDS.667 or (Pseudomonas_E_sp._S36_bc31__testmultiplegenomes.RAST.CDS.4913 and Pseudomonas_E_sp._S36_bc31__testmultiplegenomes.RAST.CDS.2203 and Pseudomonas_E_sp._S36_bc31__testmultiplegenomes.RAST.CDS.4158 and Pseudomonas_E_sp._S36_bc31__testmultiplegenomes.RAST.CDS.4156 and Pseudomonas_E_sp._S36_bc31__testmultiplegenomes.RAST.CDS.65 and Pseudomonas_E_sp._S36_bc31__testmultiplegenomes.RAST.CDS.3742 and Pseudomonas_E_sp._S36_bc31__testmultiplegenomes.RAST.CDS.6029 and Pseudomonas_E_sp._S36_bc31__testmultiplegenomes.RAST.CDS.5005 and Pseudomonas_E_sp._S36_bc31__testmultiplegenomes.RAST.CDS.6118 and (Pseudomonas_E_sp._S36_bc31__testmultiplegenomes.RAST.CDS.2955 or Pseudomonas_E_sp._S36_bc31__testmultiplegenomes.RAST.CDS.2956) and Pseudomonas_E_sp._S36_bc31__testmultiplegenomes.RAST.CDS.2566 and Pseudomonas_E_sp._S36_bc31__testmultiplegenomes.RAST.CDS.2565 and Pseudomonas_E_sp._S36_bc31__testmultiplegenomes.RAST.CDS.2208 and Pseudomonas_E_sp._S36_bc31__testmultiplegenomes.RAST.CDS.4159) or Pseudomonas_E_sp._S36_bc31__testmultiplegenomes.RAST.CDS.290 or Pseudomonas_E_sp._S36_bc31__testmultiplegenomes.RAST.CDS.3090 or Pseudomonas_E_sp._S36_bc31__testmultiplegenomes.RAST.CDS.4813 | -
Protein biosynthesis | -> Protein biosynthesis | cytosol | - | (Pseudomonas_E_sp._S36_bc31__testmultiplegenomes.RAST.CDS.1999 and Pseudomonas_E_sp._S36_bc31__testmultiplegenomes.RAST.CDS.2002 and Pseudomonas_E_sp._S36_bc31__testmultiplegenomes.RAST.CDS.2001 and Pseudomonas_E_sp._S36_bc31__testmultiplegenomes.RAST.CDS.4407 and Pseudomonas_E_sp._S36_bc31__testmultiplegenomes.RAST.CDS.4882 and Pseudomonas_E_sp._S36_bc31__testmultiplegenomes.RAST.CDS.4888 and Pseudomonas_E_sp._S36_bc31__testmultiplegenomes.RAST.CDS.3575 and Pseudomonas_E_sp._S36_bc31__testmultiplegenomes.RAST.CDS.4908 and Pseudomonas_E_sp._S36_bc31__testmultiplegenomes.RAST.CDS.5292 and Pseudomonas_E_sp._S36_bc31__testmultiplegenomes.RAST.CDS.3257 and Pseudomonas_E_sp._S36_bc31__testmultiplegenomes.RAST.CDS.5118 and Pseudomonas_E_sp._S36_bc31__testmultiplegenomes.RAST.CDS.4889 and Pseudomonas_E_sp._S36_bc31__testmultiplegenomes.RAST.CDS.4881 and Pseudomonas_E_sp._S36_bc31__testmultiplegenomes.RAST.CDS.4886 and Pseudomonas_E_sp._S36_bc31__testmultiplegenomes.RAST.CDS.4894 and Pseudomonas_E_sp._S36_bc31__testmultiplegenomes.RAST.CDS.3314 and Pseudomonas_E_sp._S36_bc31__testmultiplegenomes.RAST.CDS.4895 and Pseudomonas_E_sp._S36_bc31__testmultiplegenomes.RAST.CDS.6020 and Pseudomonas_E_sp._S36_bc31__testmultiplegenomes.RAST.CDS.5532 and Pseudomonas_E_sp._S36_bc31__testmultiplegenomes.RAST.CDS.5121 and Pseudomonas_E_sp._S36_bc31__testmultiplegenomes.RAST.CDS.4897 and Pseudomonas_E_sp._S36_bc31__testmultiplegenomes.RAST.CDS.466 and Pseudomonas_E_sp._S36_bc31__testmultiplegenomes.RAST.CDS.4906 and Pseudomonas_E_sp._S36_bc31__testmultiplegenomes.RAST.CDS.4891 and Pseudomonas_E_sp._S36_bc31__testmultiplegenomes.RAST.CDS.4892 and Pseudomonas_E_sp._S36_bc31__testmultiplegenomes.RAST.CDS.3574 and Pseudomonas_E_sp._S36_bc31__testmultiplegenomes.RAST.CDS.3255 and Pseudomonas_E_sp._S36_bc31__testmultiplegenomes.RAST.CDS.4408 and Pseudomonas_E_sp._S36_bc31__testmultiplegenomes.RAST.CDS.4120 and Pseudomonas_E_sp._S36_bc31__testmultiplegenomes.RAST.CDS.4903 and Pseudomonas_E_sp._S36_bc31__testmultiplegenomes.RAST.CDS.2123 and Pseudomonas_E_sp._S36_bc31__testmultiplegenomes.RAST.CDS.5634 and Pseudomonas_E_sp._S36_bc31__testmultiplegenomes.RAST.CDS.4878 and Pseudomonas_E_sp._S36_bc31__testmultiplegenomes.RAST.CDS.3741 and Pseudomonas_E_sp._S36_bc31__testmultiplegenomes.RAST.CDS.3059 and Pseudomonas_E_sp._S36_bc31__testmultiplegenomes.RAST.CDS.5113 and Pseudomonas_E_sp._S36_bc31__testmultiplegenomes.RAST.CDS.4814 and Pseudomonas_E_sp._S36_bc31__testmultiplegenomes.RAST.CDS.4899 and (Pseudomonas_E_sp._S36_bc31__testmultiplegenomes.RAST.CDS.3163 or Pseudomonas_E_sp._S36_bc31__testmultiplegenomes.RAST.CDS.3256) and Pseudomonas_E_sp._S36_bc31__testmultiplegenomes.RAST.CDS.5286 and Pseudomonas_E_sp._S36_bc31__testmultiplegenomes.RAST.CDS.4898 and Pseudomonas_E_sp._S36_bc31__testmultiplegenomes.RAST.CDS.4884 and Pseudomonas_E_sp._S36_bc31__testmultiplegenomes.RAST.CDS.4872 and Pseudomonas_E_sp._S36_bc31__testmultiplegenomes.RAST.CDS.3743 and Pseudomonas_E_sp._S36_bc31__testmultiplegenomes.RAST.CDS.4885 and Pseudomonas_E_sp._S36_bc31__testmultiplegenomes.RAST.CDS.5114 and Pseudomonas_E_sp._S36_bc31__testmultiplegenomes.RAST.CDS.3572 and Pseudomonas_E_sp._S36_bc31__testmultiplegenomes.RAST.CDS.4883 and Pseudomonas_E_sp._S36_bc31__testmultiplegenomes.RAST.CDS.4863 and Pseudomonas_E_sp._S36_bc31__testmultiplegenomes.RAST.CDS.2000 and Pseudomonas_E_sp._S36_bc31__testmultiplegenomes.RAST.CDS.5007 and Pseudomonas_E_sp._S36_bc31__testmultiplegenomes.RAST.CDS.4871 and Pseudomonas_E_sp._S36_bc31__testmultiplegenomes.RAST.CDS.4901 and Pseudomonas_E_sp._S36_bc31__testmultiplegenomes.RAST.CDS.4896 and Pseudomonas_E_sp._S36_bc31__testmultiplegenomes.RAST.CDS.5293 and Pseudomonas_E_sp._S36_bc31__testmultiplegenomes.RAST.CDS.393 and Pseudomonas_E_sp._S36_bc31__testmultiplegenomes.RAST.CDS.4905 and (Pseudomonas_E_sp._S36_bc31__testmultiplegenomes.RAST.CDS.3093 or Pseudomonas_E_sp._S36_bc31__testmultiplegenomes.RAST.CDS.3094) and Pseudomonas_E_sp._S36_bc31__testmultiplegenomes.RAST.CDS.4127 and Pseudomonas_E_sp._S36_bc31__testmultiplegenomes.RAST.CDS.4128 and Pseudomonas_E_sp._S36_bc31__testmultiplegenomes.RAST.CDS.4904 and Pseudomonas_E_sp._S36_bc31__testmultiplegenomes.RAST.CDS.4890 and Pseudomonas_E_sp._S36_bc31__testmultiplegenomes.RAST.CDS.4900 and Pseudomonas_E_sp._S36_bc31__testmultiplegenomes.RAST.CDS.2005 and Pseudomonas_E_sp._S36_bc31__testmultiplegenomes.RAST.CDS.2972 and Pseudomonas_E_sp._S36_bc31__testmultiplegenomes.RAST.CDS.4887 and Pseudomonas_E_sp._S36_bc31__testmultiplegenomes.RAST.CDS.5782 and Pseudomonas_E_sp._S36_bc31__testmultiplegenomes.RAST.CDS.4893 and Pseudomonas_E_sp._S36_bc31__testmultiplegenomes.RAST.CDS.3056 and Pseudomonas_E_sp._S36_bc31__testmultiplegenomes.RAST.CDS.5433 and (Pseudomonas_E_sp._S36_bc31__testmultiplegenomes.RAST.CDS.3016 or Pseudomonas_E_sp._S36_bc31__testmultiplegenomes.RAST.CDS.3017) and Pseudomonas_E_sp._S36_bc31__testmultiplegenomes.RAST.CDS.4877) or Pseudomonas_E_sp._S36_bc31__testmultiplegenomes.RAST.CDS.2953 or Pseudomonas_E_sp._S36_bc31__testmultiplegenomes.RAST.CDS.5230 or Pseudomonas_E_sp._S36_bc31__testmultiplegenomes.RAST.CDS.4870 or Pseudomonas_E_sp._S36_bc31__testmultiplegenomes.RAST.CDS.4873 | -
RNA transcription | -> RNA transcription | cytosol | - | Pseudomonas_E_sp._S36_bc31__testmultiplegenomes.RAST.CDS.4907 and (Pseudomonas_E_sp._S36_bc31__testmultiplegenomes.RAST.CDS.3083 or Pseudomonas_E_sp._S36_bc31__testmultiplegenomes.RAST.CDS.3084) and (Pseudomonas_E_sp._S36_bc31__testmultiplegenomes.RAST.CDS.4875 or Pseudomonas_E_sp._S36_bc31__testmultiplegenomes.RAST.CDS.4874 or Pseudomonas_E_sp._S36_bc31__testmultiplegenomes.RAST.CDS.4876) and (Pseudomonas_E_sp._S36_bc31__testmultiplegenomes.RAST.CDS.4875 or Pseudomonas_E_sp._S36_bc31__testmultiplegenomes.RAST.CDS.4874 or Pseudomonas_E_sp._S36_bc31__testmultiplegenomes.RAST.CDS.4876) and Pseudomonas_E_sp._S36_bc31__testmultiplegenomes.RAST.CDS.3318 and Pseudomonas_E_sp._S36_bc31__testmultiplegenomes.RAST.CDS.4160 and Pseudomonas_E_sp._S36_bc31__testmultiplegenomes.RAST.CDS.4812 and Pseudomonas_E_sp._S36_bc31__testmultiplegenomes.RAST.CDS.6094 | -
Boundary reactions, cytosol, leaves the system: 5-deoxyribose; 5-Methylthio-D-ribose; KDO(2)-lipid IV(A) with laurate.
Boundary reactions, extracellular space, both ways: 2-Hydroxyphenylacetate; 4-Aminobutanoate; 4-hydroxybenzoate; Malonate; L-cysteate(1-); Acetoacetate; Acetaldehyde; N-acetyl-D-glucosamine; Adenine; Adenosylcobalamin; 2-Oxoglutarate; D-alanine; L-alanine; D-Alanyl-D-alanine; Allantoin; L-arabinose; Arbutin; L-arginine; L-aspartate; (R)-3-hydroxybutyrate; Biotin; Butyrate; butanesulfonate; benzoate; Benzamide; calcium(2+); Cob(I)alamin; Cadmium; L-cysteinylglycine; Choline; Citrate; Chloride; Carbon dioxide; Co2+; L-Carnitine; cytosine; Cu2+; Cytidine; 2-deoxyadenosine; Ethanolamine; ethanesulfonate; Ethanol; Fe2+; Fe3+; D-Fructose; Fumarate; D-Galactonate; galactitol; D-Glucosamine; glycolaldehyde; D-glucose; D-glucarate(2-); L-glutamine; L-glutamate; glycine betaine; Glycerol; Glycerol 3-phosphate; Guanosine; proton; Water; Hexadecanoate (n-C16:0); hexanesulfonate; Hg2+; L-histidine; L-isoleucine; Inosine; Isethionic acid; potassium; D-lactate; L-lactate; L-leucine; L-lysine; D-Malate; L-malate; Maltose; D-Mannose; D-Methionine; L-methionine; L-methionine-R-sulfoxide; L-Methionine Sulfoxide; magnesium; Mn2+; D-Mannitol; 3-(n-Morpholino)Propanesulfonic Acid; methanesulfonate; Sodium; Ammonium; nickel; NMN; Nitrite; Nitrate; O2; octadecanoate (n-C18:0); Ornithine; oxalate(2-); Lead; L-phenylalanine; Protoheme; hydrogenphosphate; (R)-Pantothenate; Diphosphate; Phosphonate; L-proline; Putrescine; D-ribose; Riboflavin; Salicin; D-glucitol; L-serine; Siroheme; sulfate; Spermidine; Succinate; Sucrose; sulfoacetate; Taurine; Thiamin; Thymidine; Trehalose; L-tryptophan; thiosulfate(2-); tetradecanoate (n-C14:0); L-tyrosine; uracil; Urea; Uridine; L-valine; Xanthine; Zinc.
Boundary reactions, cytosol, both ways: Produced biomass.

Genes: Pseudomonas_E_sp._S36_bc31__testmultiplegenomes.RAST.CDS.667, Pseudomonas_E_sp._S36_bc31__testmultiplegenomes.RAST.CDS.4913, Pseudomonas_E_sp._S36_bc31__testmultiplegenomes.RAST.CDS.2203, Pseudomonas_E_sp._S36_bc31__testmultiplegenomes.RAST.CDS.4158, Pseudomonas_E_sp._S36_bc31__testmultiplegenomes.RAST.CDS.4156, Pseudomonas_E_sp._S36_bc31__testmultiplegenomes.RAST.CDS.65, Pseudomonas_E_sp._S36_bc31__testmultiplegenomes.RAST.CDS.3742, Pseudomonas_E_sp._S36_bc31__testmultiplegenomes.RAST.CDS.6029, Pseudomonas_E_sp._S36_bc31__testmultiplegenomes.RAST.CDS.5005, Pseudomonas_E_sp._S36_bc31__testmultiplegenomes.RAST.CDS.6118, Pseudomonas_E_sp._S36_bc31__testmultiplegenomes.RAST.CDS.2955, Pseudomonas_E_sp._S36_bc31__testmultiplegenomes.RAST.CDS.2956, Pseudomonas_E_sp._S36_bc31__testmultiplegenomes.RAST.CDS.2566, Pseudomonas_E_sp._S36_bc31__testmultiplegenomes.RAST.CDS.2565, Pseudomonas_E_sp._S36_bc31__testmultiplegenomes.RAST.CDS.2208, Pseudomonas_E_sp._S36_bc31__testmultiplegenomes.RAST.CDS.4159, Pseudomonas_E_sp._S36_bc31__testmultiplegenomes.RAST.CDS.290, Pseudomonas_E_sp._S36_bc31__testmultiplegenomes.RAST.CDS.3090, Pseudomonas_E_sp._S36_bc31__testmultiplegenomes.RAST.CDS.4813, Pseudomonas_E_sp._S36_bc31__testmultiplegenomes.RAST.CDS.1999, Pseudomonas_E_sp._S36_bc31__testmultiplegenomes.RAST.CDS.2002, Pseudomonas_E_sp._S36_bc31__testmultiplegenomes.RAST.CDS.2001, Pseudomonas_E_sp._S36_bc31__testmultiplegenomes.RAST.CDS.4407, Pseudomonas_E_sp._S36_bc31__testmultiplegenomes.RAST.CDS.4882, Pseudomonas_E_sp._S36_bc31__testmultiplegenomes.RAST.CDS.4888, Pseudomonas_E_sp._S36_bc31__testmultiplegenomes.RAST.CDS.3575, Pseudomonas_E_sp._S36_bc31__testmultiplegenomes.RAST.CDS.4908, Pseudomonas_E_sp._S36_bc31__testmultiplegenomes.RAST.CDS.5292, Pseudomonas_E_sp._S36_bc31__testmultiplegenomes.RAST.CDS.3257, Pseudomonas_E_sp._S36_bc31__testmultiplegenomes.RAST.CDS.5118, Pseudomonas_E_sp._S36_bc31__testmultiplegenomes.RAST.CDS.4889, Pseudomonas_E_sp._S36_bc31__testmultiplegenomes.RAST.CDS.4881, Pseudomonas_E_sp._S36_bc31__testmultiplegenomes.RAST.CDS.4886, Pseudomonas_E_sp._S36_bc31__testmultiplegenomes.RAST.CDS.4894, Pseudomonas_E_sp._S36_bc31__testmultiplegenomes.RAST.CDS.3314, Pseudomonas_E_sp._S36_bc31__testmultiplegenomes.RAST.CDS.4895, Pseudomonas_E_sp._S36_bc31__testmultiplegenomes.RAST.CDS.6020, Pseudomonas_E_sp._S36_bc31__testmultiplegenomes.RAST.CDS.5532, Pseudomonas_E_sp._S36_bc31__testmultiplegenomes.RAST.CDS.5121, Pseudomonas_E_sp._S36_bc31__testmultiplegenomes.RAST.CDS.4897, Pseudomonas_E_sp._S36_bc31__testmultiplegenomes.RAST.CDS.466, Pseudomonas_E_sp._S36_bc31__testmultiplegenomes.RAST.CDS.4906, Pseudomonas_E_sp._S36_bc31__testmultiplegenomes.RAST.CDS.4891, Pseudomonas_E_sp._S36_bc31__testmultiplegenomes.RAST.CDS.4892, Pseudomonas_E_sp._S36_bc31__testmultiplegenomes.RAST.CDS.3574, Pseudomonas_E_sp._S36_bc31__testmultiplegenomes.RAST.CDS.3255, Pseudomonas_E_sp._S36_bc31__testmultiplegenomes.RAST.CDS.4408, Pseudomonas_E_sp._S36_bc31__testmultiplegenomes.RAST.CDS.4120, Pseudomonas_E_sp._S36_bc31__testmultiplegenomes.RAST.CDS.4903, Pseudomonas_E_sp._S36_bc31__testmultiplegenomes.RAST.CDS.2123, Pseudomonas_E_sp._S36_bc31__testmultiplegenomes.RAST.CDS.5634, Pseudomonas_E_sp._S36_bc31__testmultiplegenomes.RAST.CDS.4878, Pseudomonas_E_sp._S36_bc31__testmultiplegenomes.RAST.CDS.3741, Pseudomonas_E_sp._S36_bc31__testmultiplegenomes.RAST.CDS.3059, Pseudomonas_E_sp._S36_bc31__testmultiplegenomes.RAST.CDS.5113, Pseudomonas_E_sp._S36_bc31__testmultiplegenomes.RAST.CDS.4814, Pseudomonas_E_sp._S36_bc31__testmultiplegenomes.RAST.CDS.4899, Pseudomonas_E_sp._S36_bc31__testmultiplegenomes.RAST.CDS.3163, Pseudomonas_E_sp._S36_bc31__testmultiplegenomes.RAST.CDS.3256, Pseudomonas_E_sp._S36_bc31__testmultiplegenomes.RAST.CDS.5286, Pseudomonas_E_sp._S36_bc31__testmultiplegenomes.RAST.CDS.4898, Pseudomonas_E_sp._S36_bc31__testmultiplegenomes.RAST.CDS.4884, Pseudomonas_E_sp._S36_bc31__testmultiplegenomes.RAST.CDS.4872, Pseudomonas_E_sp._S36_bc31__testmultiplegenomes.RAST.CDS.3743, Pseudomonas_E_sp._S36_bc31__testmultiplegenomes.RAST.CDS.4885, Pseudomonas_E_sp._S36_bc31__testmultiplegenomes.RAST.CDS.5114, Pseudomonas_E_sp._S36_bc31__testmultiplegenomes.RAST.CDS.3572, Pseudomonas_E_sp._S36_bc31__testmultiplegenomes.RAST.CDS.4883, Pseudomonas_E_sp._S36_bc31__testmultiplegenomes.RAST.CDS.4863, Pseudomonas_E_sp._S36_bc31__testmultiplegenomes.RAST.CDS.2000, Pseudomonas_E_sp._S36_bc31__testmultiplegenomes.RAST.CDS.5007, Pseudomonas_E_sp._S36_bc31__testmultiplegenomes.RAST.CDS.4871, Pseudomonas_E_sp._S36_bc31__testmultiplegenomes.RAST.CDS.4901, Pseudomonas_E_sp._S36_bc31__testmultiplegenomes.RAST.CDS.4896, Pseudomonas_E_sp._S36_bc31__testmultiplegenomes.RAST.CDS.5293, Pseudomonas_E_sp._S36_bc31__testmultiplegenomes.RAST.CDS.393, Pseudomonas_E_sp._S36_bc31__testmultiplegenomes.RAST.CDS.4905, Pseudomonas_E_sp._S36_bc31__testmultiplegenomes.RAST.CDS.3093, Pseudomonas_E_sp._S36_bc31__testmultiplegenomes.RAST.CDS.3094, Pseudomonas_E_sp._S36_bc31__testmultiplegenomes.RAST.CDS.4127, Pseudomonas_E_sp._S36_bc31__testmultiplegenomes.RAST.CDS.4128, Pseudomonas_E_sp._S36_bc31__testmultiplegenomes.RAST.CDS.4904, Pseudomonas_E_sp._S36_bc31__testmultiplegenomes.RAST.CDS.4890, Pseudomonas_E_sp._S36_bc31__testmultiplegenomes.RAST.CDS.4900, Pseudomonas_E_sp._S36_bc31__testmultiplegenomes.RAST.CDS.2005, Pseudomonas_E_sp._S36_bc31__testmultiplegenomes.RAST.CDS.2972, Pseudomonas_E_sp._S36_bc31__testmultiplegenomes.RAST.CDS.4887, Pseudomonas_E_sp._S36_bc31__testmultiplegenomes.RAST.CDS.5782, Pseudomonas_E_sp._S36_bc31__testmultiplegenomes.RAST.CDS.4893, Pseudomonas_E_sp._S36_bc31__testmultiplegenomes.RAST.CDS.3056, Pseudomonas_E_sp._S36_bc31__testmultiplegenomes.RAST.CDS.5433, Pseudomonas_E_sp._S36_bc31__testmultiplegenomes.RAST.CDS.3016, Pseudomonas_E_sp._S36_bc31__testmultiplegenomes.RAST.CDS.3017, Pseudomonas_E_sp._S36_bc31__testmultiplegenomes.RAST.CDS.4877, Pseudomonas_E_sp._S36_bc31__testmultiplegenomes.RAST.CDS.2953, Pseudomonas_E_sp._S36_bc31__testmultiplegenomes.RAST.CDS.5230, Pseudomonas_E_sp._S36_bc31__testmultiplegenomes.RAST.CDS.4870, Pseudomonas_E_sp._S36_bc31__testmultiplegenomes.RAST.CDS.4873, Pseudomonas_E_sp._S36_bc31__testmultiplegenomes.RAST.CDS.4907, Pseudomonas_E_sp._S36_bc31__testmultiplegenomes.RAST.CDS.3083, Pseudomonas_E_sp._S36_bc31__testmultiplegenomes.RAST.CDS.3084, Pseudomonas_E_sp._S36_bc31__testmultiplegenomes.RAST.CDS.4875, Pseudomonas_E_sp._S36_bc31__testmultiplegenomes.RAST.CDS.4874, Pseudomonas_E_sp._S36_bc31__testmultiplegenomes.RAST.CDS.4876, Pseudomonas_E_sp._S36_bc31__testmultiplegenomes.RAST.CDS.3318, Pseudomonas_E_sp._S36_bc31__testmultiplegenomes.RAST.CDS.4160, Pseudomonas_E_sp._S36_bc31__testmultiplegenomes.RAST.CDS.4812, Pseudomonas_E_sp._S36_bc31__testmultiplegenomes.RAST.CDS.6094